blankName (JBiaggi/GECKO): Fructose and mannose metabolism
Organism: Yarrowia lipolytica CLIB122
16 reactions and 10 genes.

1. D-sorbitol dehydrogenase (D-fructose producing) (323)
   NAD + D-glucitol + 4.23064 prot_Q6C648 → H+_p+1 + NADH + D-fructose  (cytoplasm)
   Genes: YALI0E12463g

2. mannose-1-phosphate guanylyltransferase (722)
   H+_p+1 + GTP + D-mannose 1-phosphate + 0.760472 prot_Q6CCU3 → diphosphate + GDP-alpha-D-mannose  (cytoplasm)
   Genes: YALI0C06490g

3. mannitol dehydrogenase (reversible) (iNL2002_REV)
   H+_p+1 + NADPH + D-fructose + 1.7731 prot_Q6CDK7 → D-mannitol + NADP(+)  (cytoplasm)
   Genes: YALI0B23188g

4. mannitol dehydrogenase (iNL2002)
   D-mannitol + NADP(+) + 3.46038 prot_Q6CDK7 → H+_p+1 + NADPH + D-fructose  (cytoplasm)
   Genes: YALI0B23188g

5. hexokinase (D-fructose:ATP) (533)
   ATP + D-fructose + 0.26384 prot_F2Z672 → H+_p+1 + ADP + D-fructose 6-phosphate  (cytoplasm)
   Genes: YALI0B22308g

6. mannose-6-phosphate isomerase (reversible) (723_REV)
   D-fructose 6-phosphate + 0.0898306 prot_Q6CE59 → D-mannose 6-phosphate  (cytoplasm)
   Genes: YALI0B18348g

7. mannose-6-phosphate isomerase (723)
   D-mannose 6-phosphate + 0.566678 prot_Q6CE59 → D-fructose 6-phosphate  (cytoplasm)
   Genes: YALI0B18348g

8. 6-phosphofructo-2-kinase (90_EXP_1)
   ATP + D-fructose 6-phosphate + 0.477621 prot_Q6C045 → H+_p+1 + ADP + beta-D-fructose 2,6-bisphosphate  (cytoplasm)
   Genes: YALI0F27885g

9. fructose-2,6-bisphosphate 2-phosphatase (448)
   beta-D-fructose 2,6-bisphosphate + H2O + 4.52472 prot_Q6C5J2 → D-fructose 6-phosphate + phosphate  (cytoplasm)
   Genes: YALI0E17633g

10. 6-phosphofructo-2-kinase (90_EXP_2)
   ATP + D-fructose 6-phosphate + 0.349361 prot_Q6C8B6 → H+_p+1 + ADP + beta-D-fructose 2,6-bisphosphate  (cytoplasm)
   Genes: YALI0D21010g

11. phosphomannomutase (reversible) (902_REV)
   D-mannose 6-phosphate + 0.100128 prot_Q6C985 → D-mannose 1-phosphate  (cytoplasm)
   Genes: YALI0D13112g

12. phosphomannomutase (902)
   D-mannose 1-phosphate + 0.092998 prot_Q6C985 → D-mannose 6-phosphate  (cytoplasm)
   Genes: YALI0D13112g

13. hexokinase (D-mannose:ATP) (535)
   ATP + D-mannose + 0.26384 prot_F2Z672 → H+_p+1 + ADP + D-mannose 6-phosphate  (cytoplasm)
   Genes: YALI0B22308g

14. L-sorbitol dehydrogenase (L-sorbose-producing) (691)
   NAD + L-glucitol + 4.23064 prot_Q6C648 → H+_p+1 + NADH + L-sorbose  (cytoplasm)
   Genes: YALI0E12463g

15. D-fructose 1-phosphate D-glyceraldehyde-3-phosphate-lyase (322)
   D-fructose 1-phosphate + 1.35305 prot_Q6C4K5 → D-glyceraldehyde + dihydroxyacetone phosphate  (cytoplasm)
   Genes: YALI0E26004g

16. D-fructose 1-phosphate D-glyceraldehyde-3-phosphate-lyase (reversible) (322_REV)
   D-glyceraldehyde + dihydroxyacetone phosphate + 1.11824 prot_Q6C4K5 → D-fructose 1-phosphate  (cytoplasm)
   Genes: YALI0E26004g

Genes: YALI0E26004g, YALI0E12463g, YALI0E17633g, YALI0B22308g, YALI0C06490g, YALI0B18348g, YALI0D13112g, YALI0F27885g, YALI0D21010g, YALI0B23188g